One subsystem of Path2Models BMID000000141299, a genome-scale metabolic model of Mycoplasma putrefaciens (strain ATCC 15718 / NCTC 10155 / C30 KS-1 / KS-1): 8 reactions and 7 genes.
The model assigns no subsystems; reactions are grouped by the KEGG pathway of their KEGG reaction, so a group may be only a fragment of its pathway. Arrows are two-way because the pipeline did not curate directions.

- adenine + 5-S-methyl-5-thio-alpha-D-ribofuranose <-> 5'-S-methyl-5'-thioadenosine + H2O in the intracellular. Methylthioadenosine methylthioribohydrolase (EC 3.2.2.16, 3.2.2.9), encoded by MPUT_0362.
- H(+) + NADH(2-) + 3-mercaptopyruvate <-> NAD(+) + 3-Mercaptolactate in the intracellular. 3-Mercaptolactate:NAD+ oxidoreductase (EC 1.1.1.27), encoded by MPUT_0032.
- H2O + ATP + L-methionine zwitterion <-> diphosphate(3-) + S-adenosyl-L-methionine + phosphate in the intracellular. ATP:L-methionine S-adenosyltransferase (EC 2.5.1.6), encoded by MPUT_0255 or MetaCyc_GJUK_255_MONOMER.
- adenine + S-(5-deoxy-D-ribos-5-yl)-L-homocysteine zwitterion <-> S-adenosyl-L-homocysteine + H2O in the intracellular. S-Adenosyl-L-homocysteine homocysteinylribohydrolase (EC 3.2.2.9), encoded by MPUT_0362 or MetaCyc_GJUK_362_MONOMER.
- H2O + L-methionine zwitterion <-> NH4(+) + 2-oxobutanoate + methanethiol in the intracellular. L-methionine methanethiol-lyase (deaminating;2-oxobutanoate-forming) (EC 4.4.1.11), encoded by MPUT_0302 or MetaCyc_GJUK_302_MONOMER.
- homocysteine zwitterion + 5-methyltetrahydropteroyltri-L-glutamate(4-) <-> tetrahydropteroyltri-L-glutamate(4-) + L-methionine zwitterion in the intracellular. 5-Methyltetrahydropteroyltri-L-glutamate:L-homocysteine S-methyltransferase (EC 2.1.1.14), no gene assigned.
- L-methionine zwitterion + (6S)-5,6,7,8-tetrahydrofolate <-> homocysteine zwitterion + 5-methyltetrahydrofolate(2-) in the intracellular. 5-Methyltetrahydrofolate:L-homocysteine S-methyltransferase (EC 2.1.1.13, 2.1.1.14), no gene assigned.
- homocysteine zwitterion + (S)-4,5-dihydroxypentane-2,3-dione <-> S-(5-deoxy-D-ribos-5-yl)-L-homocysteine zwitterion in the intracellular. S-(5-deoxy-D-ribos-5-yl)-L-homocysteine homocysteine-lyase [(4S)-4,5-dihydroxypentan-2,3-dione-forming] (EC 4.4.1.21), no gene assigned.

Subsystem: Cysteine and methionine metabolism